Phenylalanine metabolism in Chamaesiphon minutus PCC 6605
Subsystem of Path2Models BMID000000142669, a genome-scale metabolic model of Chamaesiphon minutus PCC 6605. It holds 8 reactions and 8 genes.
The model assigns no subsystems; reactions are grouped by the KEGG pathway of their KEGG reaction, so a group may be only a fragment of its pathway. Arrows are two-way because the pipeline did not curate directions.

reaction | equation | compartment | EC | gene rule | PMID
MNXR32168_i: L-Phenylalanine:2-oxoglutarate aminotransferase | 2-oxoglutarate + L-phenylalanine <-> keto-phenylpyruvate + L-glutamate | intracellular | 2.6.1.1, 2.6.1.24, 2.6.1.42, 2.6.1.5, 2.6.1.57, 2.6.1.58, 2.6.1.60, 2.6.1.7, 2.6.1.9 | Cha6605_4010 or Cha6605_0125 | -
MNXR4405_i: Phenylpyruvate:oxygen oxidoreductase (hydroxylating,decarboxylating) | CO(2) + (2-hydroxyphenyl)acetate <-> keto-phenylpyruvate + dioxygen | intracellular | 1.13.11.27 | Cha6605_5218 | -
MNXR4149_i: Phenethylamine:oxygen oxidoreductase (deaminating) | H2O + dioxygen + phenylethylamine <-> NH4(+) + hydrogen peroxide + phenylacetaldehyde | intracellular | 1.4.3.21, 1.4.3.22, 1.4.3.4, 1.4.3.6 | Cha6605_1481 or Cha6605_2921 | -
MNXR706_i: 2-phenylacetamide amidohydrolase | H(+) + H2O + 2-phenylacetamide <-> H(+) + NH4(+) + phenylacetate | intracellular | 3.5.1.4 | Cha6605_0401 or Cha6605_5914 | -
MNXR7121_i: L-phenylalanine:NAD+ oxidoreductase (deaminating) | H2O + NAD(+) + L-phenylalanine <-> H(+) + NADH(2-) + NH4(+) + keto-phenylpyruvate | intracellular | 1.4.1.20, 1.4.1.9 | Cha6605_0125 or Cha6605_4010 | -
MNXR10200_i: L-Phenylalanine:oxygen oxidoreductase (deaminating) | H2O + dioxygen + L-phenylalanine <-> NH4(+) + keto-phenylpyruvate + hydrogen peroxide | intracellular | 1.4.3.2 | Cha6605_0125 or Cha6605_4010 | -
MNXR8072_i: L-phenylalanine:pyruvate aminotransferase | pyruvate + L-phenylalanine <-> keto-phenylpyruvate + L-alanine zwitterion | intracellular | 2.6.1.58 | Cha6605_0125 or Cha6605_4010 | -
MNXR59176_i: L-Phenylalanine:oxygen 2-oxidoreductase (decarboxylating) | dioxygen + L-phenylalanine <-> CO(2) + 2-phenylacetamide | intracellular | 1.11.1.21, 1.11.1.7 | Cha6605_1550 | -

Genes: Cha6605_1481, Cha6605_2921, Cha6605_5218, Cha6605_4010, Cha6605_0125, Cha6605_0401, Cha6605_5914, Cha6605_1550